Cardiolipin Biosynthesis CL(a-13:0/19:0/i-19:0/i-21:0) (SMP0327919)

Organism: Mus musculus
Category: Metabolite Pathway / Metabolic

Summary:
Cardiolipin (CL) is an important component of the inner mitochondrial membrane where it constitutes about 20% of the total lipid composition. It is essential for the optimal function of numerous enzymes that are involved in mitochondrial energy metabolism (Wikipedia). Cardiolipin biosynthesis occurs mainly in the mitochondria, but there also exists an alternative synthesis route for CDP-diacylglycerol that takes place in the endoplasmic reticulum. This second route may supplement this pathway. All membrane-localized enzymes are coloured dark green in the image. First, dihydroxyacetone phosphate (or glycerone phosphate) from glycolysis is used by the cytosolic enzyme glycerol-3-phosphate dehydrogenase [NAD(+)] to synthesize sn-glycerol 3-phosphate. Second, the mitochondrial outer membrane enzyme glycerol-3-phosphate acyltransferase esterifies an acyl-group to the sn-1 position of sn-glycerol 3-phosphate to form 1-acyl-sn-glycerol 3-phosphate (lysophosphatidic acid or LPA). Third, the enzyme 1-acyl-sn-glycerol-3-phosphate acyltransferase converts LPA into phosphatidic acid (PA or 1,2-diacyl-sn-glycerol 3-phosphate) by esterifying an acyl-group to the sn-2 position of the glycerol backbone. PA is then transferred to the inner mitochondrial membrane to continue cardiolipin synthesis. Fourth, magnesium-dependent phosphatidate cytidylyltransferase catalyzes the conversion of PA into CDP-diacylglycerol. Fifth, CDP-diacylglycerol--glycerol-3-phosphate 3-phosphatidyltransferase synthesizes phosphatidylglycerophosphate (PGP). Sixth, phosphatidylglycerophosphatase and protein-tyrosine phosphatase dephosphorylates PGP to form phosphatidylglycerol (PG). Last, cardiolipin synthase catalyzes the synthesis of cardiolipin by transferring a phosphatidyl group from a second CDP-diacylglycerol to PG. It requires a divalent metal cation cofactor.

References:
PMID 3027100, PMID 3755721, PMID 3015943, PMID 1721057, PMID 16682971, PMID 16141072